# Phosphatidylcholine Biosynthesis PC(20:3(8Z,11Z,14Z)/18:0) (PW168215)

Organism: Rattus norvegicus
Category: Metabolic
Propagated by homology from PW015555

## Description
Phosphatidylcholines (PC) are a class of phospholipids that incorporate a phosphocholine headgroup into a diacylglycerol backbone. They are the most abundant phospholipid in eukaryotic cell membranes and has both structural and signalling roles. In eukaryotes, there exist two phosphatidylcholine biosynthesis pathways: the Kennedy pathway and the methylation pathway. The Kennedy pathway begins with the direct phosphorylation of free choline into phosphocholine followed by conversion into CDP-choline and subsequently phosphatidylcholine. It is the major synthesis route in animals. The methylation pathway involves the 3 successive methylations of phosphatidylethanolamine to form phosphatidylcholine. The first reaction of the Kennedy pathway involves the cytosol-localized enzyme choline/ethanolamine kinase catalyzing the conversion of choline into phosphocholine. Second, choline-phosphate cytidylyltransferase, localized to the endoplasmic reticulum membrane, catalyzes the conversion of phosphocholine to CDP-choline. Last, choline/ethanolaminephosphotransferase catalyzes phosphatidylcholine biosynthesis from CDP-choline. It requires either magnesium or manganese ions as cofactors. A parallel Kennedy pathway forms phosphatidylethanolamine from ethanolamine - the only difference being a different enzyme, ethanolamine-phosphate cytidylyltransferase, catalyzing the second step. Phosphatidylethanolamine is also synthesized from phosphatidylserine in the mitochondrial membrane by phosphatidylserine decarboxylase. Phosphatidylethanolamine funnels into the methylation pathway in which phosphatidylethanolamine N-methyltransferase (PEMT) then catalyzes three sequential N-methylation steps to convert phosphatidylethanolamine to phosphatidylcholine. PEMT uses S-adenosyl-L-methionine as a methyl donor.

## Proteins
Ethanolamine-phosphate cytidylyltransferase (Pcyt2, Q6AZ30); Ethanolamine-phosphate cytidylyltransferase (Pcyt2, O88637); Phosphatidylethanolamine N-methyltransferase (Pemt, Q08388); Phosphatidylethanolamine N-methyltransferase (Pemt, Q5BK89); Choline-phosphate cytidylyltransferase; Choline/ethanolamine kinase; Choline/EthanolaminePhosphoTransferase

## Genes in the diagram
Pcyt1b, Etnk2, Selenoi, Pisd

## Metabolites
Adenosine diphosphate; Adenosine triphosphate; Carbon dioxide; CDP-Choline; CDP-ethanolamine; Choline; Cytidine monophosphate; Cytidine triphosphate; DG(20:3(8Z,11Z,14Z)/18:0/0:0); Ethanolamine; Hydrogen Ion; O-Phosphoethanolamine; PC(20:3(8Z,11Z,14Z)/18:0); PE(20:3(8Z,11Z,14Z)/18:0); PE-NMe(20:3(8Z,11Z,14Z)/18:0); PE-NMe2(20:3(8Z,11Z,14Z)/18:0); Phosphorylcholine; PS(20:3(8Z,11Z,14Z)/18:0); Pyrophosphate; S-Adenosylhomocysteine; S-Adenosylmethionine

## Reactions among these elements
1. Ethanolamine + Adenosine triphosphate => O-Phosphoethanolamine + Adenosine diphosphate + Hydrogen Ion; catalyst: Choline/ethanolamine kinase (Chka)
2. Cytidine triphosphate + O-Phosphoethanolamine => Pyrophosphate + CDP-ethanolamine; catalyst: Ethanolamine-phosphate cytidylyltransferase (Pcyt2)
3. CDP-ethanolamine + DG(20:3(8Z,11Z,14Z)/18:0/0:0) => Cytidine monophosphate + PE(20:3(8Z,11Z,14Z)/18:0); catalyst: Choline/ethanolaminephosphotransferase
4. S-Adenosylmethionine + PE(20:3(8Z,11Z,14Z)/18:0) => S-Adenosylhomocysteine + PE-NMe(20:3(8Z,11Z,14Z)/18:0); catalyst: Phosphatidylethanolamine N-methyltransferase
5. PE-NMe(20:3(8Z,11Z,14Z)/18:0) + S-Adenosylmethionine => PE-NMe2(20:3(8Z,11Z,14Z)/18:0) + S-Adenosylhomocysteine; catalyst: Phosphatidylethanolamine N-methyltransferase
6. S-Adenosylmethionine + PE-NMe2(20:3(8Z,11Z,14Z)/18:0) => S-Adenosylhomocysteine + PC(20:3(8Z,11Z,14Z)/18:0); catalyst: Phosphatidylethanolamine N-methyltransferase
7. Choline + Adenosine triphosphate => Phosphorylcholine + Adenosine diphosphate; catalyst: Choline/ethanolamine kinase (Chka)
8. Phosphorylcholine + Cytidine triphosphate + Hydrogen Ion => CDP-Choline + Pyrophosphate; catalyst: Choline-phosphate cytidylyltransferase (Pcyt1a)
9. CDP-Choline + DG(20:3(8Z,11Z,14Z)/18:0/0:0) => Cytidine monophosphate + Hydrogen Ion + PC(20:3(8Z,11Z,14Z)/18:0); catalyst: Choline/ethanolaminephosphotransferase
10. Phosphorylcholine => CDP-Choline; catalyst: Choline-phosphate cytidylyltransferase A (Pcyt2)
11. PS(20:3(8Z,11Z,14Z)/18:0) => PE(20:3(8Z,11Z,14Z)/18:0) + Carbon dioxide; catalyst: Phosphatidylserine decarboxylase